# Butanoate metabolism - Salmonella enterica subsp. enterica serovar Heidelberg B182
KEGG pathway shb00650
Organism: Salmonella enterica subsp. enterica serovar Heidelberg B182 (Prokaryotes > Bacteria > Enterobacteria > Salmonella)
Genes are placed on KEGG's reference pathway by orthology. The organism may not use every step.
Class: Metabolism > Carbohydrate metabolism

GABA (gamma-Aminobutyrate) shunt (module M00027, partly present)
Step 1: L-Glutamate => 4-Aminobutanoate. Reaction R00261. No gene is listed for this step.
Step 2: 4-Aminobutanoate <=> Succinate semialdehyde. 4-Aminobutanoate + 2-Oxoglutarate <=> Succinate semialdehyde + L-Glutamate (R01648, EC 2.6.1.19). Catalysed by 4-aminobutyrate aminotransferase / (S)-3-amino-2-methylpropionate transaminase / 5-aminovalerate transaminase: SU5_03277.
Step 3: Succinate semialdehyde => Succinate. Succinate semialdehyde + NAD+ + H2O <=> Succinate + NADH + H+ (R00713, EC 1.2.1.16, 1.2.1.24). Catalysed by succinate-semialdehyde dehydrogenase / glutarate-semialdehyde dehydrogenase: SU5_0563, SU5_03276; succinate-semialdehyde dehydrogenase: SU5_02134. Alternatively: Succinate semialdehyde + NADP+ + H2O <=> Succinate + NADPH + H+ (R00714, EC 1.2.1.16, 1.2.1.79). Catalysed by succinate-semialdehyde dehydrogenase / glutarate-semialdehyde dehydrogenase: SU5_0563, SU5_03276; succinate-semialdehyde dehydrogenase: SU5_02134.

Further reactions
  Acetyl-CoA <=> Acetoacetyl-CoA. 2 Acetyl-CoA <=> CoA + Acetoacetyl-CoA (R00238, EC 2.3.1.9). Catalysed by acetyl-CoA C-acetyltransferase: SU5_03509.
  Acetoacetyl-CoA <=> Acetoacetate. Acetoacetyl-CoA + Acetate <=> Acetoacetate + Acetyl-CoA (R01359, EC 2.8.3.8). Catalysed by acetate CoA-transferase: SU5_01975.
  Succinate <=> Fumarate. Quinone + Succinate <=> Hydroquinone + Fumarate (R02164, EC 1.3.5.1). Catalysed by succinate dehydrogenase flavoprotein subunit: SU5_01413; succinate dehydrogenase iron-sulfur subunit: SU5_01414; succinate dehydrogenase cytochrome b subunit: SU5_01411; succinate dehydrogenase membrane anchor subunit: SU5_01412; succinate dehydrogenase flavoprotein subunit: SU5_0417; succinate dehydrogenase iron-sulfur subunit: SU5_0416; succinate dehydrogenase subunit C: SU5_0415; succinate dehydrogenase subunit D: SU5_0414.
  Pyruvate => Acetyl-CoA. Acetyl-CoA + Formate <=> CoA + Pyruvate (R00212, EC 2.3.1.54). Catalysed by formate C-acetyltransferase: SU5_01602, SU5_03735.
  Pyruvate => (S)-2-Acetolactate. (S)-2-Acetolactate + CO2 <=> 2 Pyruvate (R00226, EC 2.2.1.6). Catalysed by acetolactate synthase I/II/III large subunit: SU5_019, SU5_0750, SU5_04273; acetolactate synthase I/III small subunit: SU5_0751, SU5_04272; acetolactate synthase II small subunit: SU5_020.
  Pyruvate => Acetyl-CoA. 2 Reduced ferredoxin + Acetyl-CoA + CO2 + 2 H+ <=> 2 Oxidized ferredoxin + Pyruvate + CoA (R01196, EC 1.2.7.1). Catalysed by pyruvate-ferredoxin/flavodoxin oxidoreductase: SU5_02262.
  Butanal => Butanoyl-CoA. Butanal + CoA + NAD+ <=> Butanoyl-CoA + NADH + H+ (R01172, EC 1.2.1.10). Catalysed by acetaldehyde dehydrogenase / alcohol dehydrogenase: SU5_02356.
  Butanoyl-CoA <=> Butanoic acid. Butanoyl-CoA + Acetate <=> Butanoic acid + Acetyl-CoA (R01179, EC 2.8.3.8). Catalysed by acetate CoA-transferase: SU5_01975.
  Crotonoyl-CoA <=> (S)-3-Hydroxybutanoyl-CoA. (S)-3-Hydroxybutanoyl-CoA <=> Crotonoyl-CoA + H2O (R03026, EC 4.2.1.17). Catalysed by 3-hydroxyacyl-CoA dehydrogenase / enoyl-CoA hydratase / 3-hydroxybutyryl-CoA epimerase: SU5_02983; 3-hydroxyacyl-CoA dehydrogenase / enoyl-CoA hydratase / 3-hydroxybutyryl-CoA epimerase / enoyl-CoA isomerase: SU5_091.
  (S)-3-Hydroxybutanoyl-CoA <=> Acetoacetyl-CoA. (S)-3-Hydroxybutanoyl-CoA + NAD+ <=> Acetoacetyl-CoA + NADH + H+ (R01975, EC 1.1.1.35). Catalysed by 3-hydroxyacyl-CoA dehydrogenase / enoyl-CoA hydratase / 3-hydroxybutyryl-CoA epimerase: SU5_02983; 3-hydroxyacyl-CoA dehydrogenase / enoyl-CoA hydratase / 3-hydroxybutyryl-CoA epimerase / enoyl-CoA isomerase: SU5_091.
  (S)-3-Hydroxybutanoyl-CoA <=> (R)-3-Hydroxybutanoyl-CoA (R03276, EC 5.1.2.3). Catalysed by 3-hydroxyacyl-CoA dehydrogenase / enoyl-CoA hydratase / 3-hydroxybutyryl-CoA epimerase: SU5_02983; 3-hydroxyacyl-CoA dehydrogenase / enoyl-CoA hydratase / 3-hydroxybutyryl-CoA epimerase / enoyl-CoA isomerase: SU5_091.
  4-Hydroxybutanoic acid <=> Succinate semialdehyde. 4-Hydroxybutanoic acid + NAD+ <=> Succinate semialdehyde + NADH + H+ (R01644, EC 1.1.1.61). Catalysed by 4-hydroxybutyrate dehydrogenase / sulfolactaldehyde 3-reductase: SU5_0119.
  Glutaconyl-1-CoA => Crotonoyl-CoA. Glutaconyl-1-CoA <=> Crotonoyl-CoA + CO2 (R03028, EC 1.3.8.6, 7.2.4.5). Catalysed by carboxybiotin decarboxylase: SU5_01440, SU5_03835, SU5_0690.
